Organism: Weissella cibaria KACC 11862
Category: Metabolite Pathway / Metabolic
Propagated by homology from SMP0000903

Description:
The degradation of galactose, also known as Leloir pathway, requires 3 main enzymes once Beta-D-galactose has been converted to galactose through an Aldose-1-epimerase. These are: galactokinase , galactose-1-phosphate uridylyltransferase and UDP-glucose 4-epimerase. Beta-D-galactose can be uptaken from the environment through a galactose proton symporter. It can also be produced by lactose degradation involving a lactose permease to uptake lactose from the environment and a beta-galactosidase to turn lactose into Beta-D-galactose. Galactose is degraded through the following process: Beta-D-galactose is introduced into the cytoplasm through a galactose proton symporter, or it can be synthesized from an alpha lactose that is introduced into the cytoplasm through a lactose permease. Alpha lactose interacts with water through a beta-galactosidase resulting in a beta-D-glucose and beta-D-galactose. Beta-D-galactose is isomerized into D-galactose. D-Galactose undergoes phosphorylation through a galactokinase, hence producing galactose 1 phosphate. On the other side of the pathway, a gluose-1-phosphate (product of the interaction of alpha-D-glucose 6-phosphate with a phosphoglucomutase resulting in a alpha-D-glucose-1-phosphate, an isomer of Glucose 1-phosphate, or an isomer of Beta-D-glucose 1-phosphate) interacts with UTP and a hydrogen ion in order to produce a uridine diphosphate glucose. This is followed by the interaction of galactose-1-phosphate with an established amount of uridine diphosphate glucose through a galactose-1-phosphate uridylyltransferase, which in turn output a glucose-1-phosphate and a uridine diphosphate galactose. The glucose -1-phosphate is transformed into a uridine diphosphate glucose through UTP--glucose-1-phosphate uridylyltransferase. The product, uridine diphosphate glucose, can undergo a reversible reaction in which it can be turned into uridine diphosphategalactose through an UDP-glucose 4-epimerase, and so the cycle can keep going as long as more lactose or galactose is imported into the cell.

Pathway: Galactose Degradation/Leloir Pathway (SMP0440813)